Pathway: Carbon metabolism - Borreliella afzelii Tom3107
KEGG pathway baft01200
Organism: Borreliella afzelii Tom3107 (Prokaryotes > Bacteria > Spirochaetota > Borreliella)
Derived from the reference map by orthology, which does not show that the pathway is active here.
Class: Pathway map

Glycolysis, core module involving three-carbon compounds (module M00002, complete in this genome)
Step 1: Glycerone phosphate <=> D-Glyceraldehyde 3-phosphate. D-Glyceraldehyde 3-phosphate <=> Glycerone phosphate (R01015, EC 5.3.1.1). Catalysed by triosephosphate isomerase (TIM): tpiA (P612_00270).
Step 2: D-Glyceraldehyde 3-phosphate <=> 3-Phospho-D-glyceroyl phosphate. D-Glyceraldehyde 3-phosphate + Orthophosphate + NAD+ <=> 3-Phospho-D-glyceroyl phosphate + NADH + H+ (R01061, EC 1.2.1.12). Catalysed by glyceraldehyde 3-phosphate dehydrogenase (phosphorylating): P612_00280.
Step 3: 3-Phospho-D-glyceroyl phosphate <=> 3-Phospho-D-glycerate. ATP + 3-Phospho-D-glycerate <=> ADP + 3-Phospho-D-glyceroyl phosphate (R01512, EC 2.7.2.3). Catalysed by phosphoglycerate kinase: pgk (P612_00275).
Step 4: 3-Phospho-D-glycerate <=> 2-Phospho-D-glycerate. 2-Phospho-D-glycerate <=> 3-Phospho-D-glycerate (R01518, EC 5.4.2.11). Catalysed by 2,3-bisphosphoglycerate-dependent phosphoglycerate mutase: gpmA (P612_03405).
Step 5: 2-Phospho-D-glycerate <=> Phosphoenolpyruvate. 2-Phospho-D-glycerate <=> Phosphoenolpyruvate + H2O (R00658, EC 4.2.1.11). Catalysed by enolase 1/2/3: eno (P612_01675).
Step 6: Phosphoenolpyruvate => Pyruvate. ATP + Pyruvate <=> ADP + Phosphoenolpyruvate (R00200, EC 2.7.1.40). Catalysed by pyruvate kinase: P612_01730.

Pentose phosphate pathway, oxidative phase, glucose-6P => ribulose-5P (module M00006, complete in this genome)
Step 1: beta-D-Glucose 6-phosphate => D-Glucono-1,5-lactone 6-phosphate. beta-D-Glucose 6-phosphate + NADP+ <=> D-Glucono-1,5-lactone 6-phosphate + NADPH + H+ (R02736, EC 1.1.1.363, 1.1.1.49). Catalysed by glucose-6-phosphate 1-dehydrogenase: P612_03295. Alternatively: beta-D-Glucose 6-phosphate + NAD+ <=> D-Glucono-1,5-lactone 6-phosphate + NADH + H+ (R10907, EC 1.1.1.363). Catalysed by glucose-6-phosphate 1-dehydrogenase: P612_03295.
Step 2: D-Glucono-1,5-lactone 6-phosphate => 6-Phospho-D-gluconate. D-Glucono-1,5-lactone 6-phosphate + H2O <=> 6-Phospho-D-gluconate (R02035, EC 3.1.1.31). Catalysed by 6-phosphogluconolactonase: P612_01110.
Step 3: 6-Phospho-D-gluconate => D-Ribulose 5-phosphate. 6-Phospho-D-gluconate + NADP+ <=> D-Ribulose 5-phosphate + CO2 + NADPH + H+ (R01528, EC 1.1.1.44). Catalysed by 6-phosphogluconate dehydrogenase: P612_02855. Alternatively: 6-Phospho-D-gluconate + NAD+ <=> D-Ribulose 5-phosphate + CO2 + NADH + H+ (R10221, EC 1.1.1.343). Catalysed by 6-phosphogluconate dehydrogenase: P612_02855.

Phosphate acetyltransferase-acetate kinase pathway, acetyl-CoA => acetate (module M00579, complete in this genome)
Step 1: Acetyl-CoA <=> Acetyl phosphate. Acetyl-CoA + Orthophosphate <=> CoA + Acetyl phosphate (R00230, EC 2.3.1.8). Catalysed by phosphate acetyltransferase: P612_03015.
Step 2: Acetyl phosphate <=> Acetate. ATP + Acetate <=> ADP + Acetyl phosphate (R00315, EC 2.7.2.1). Catalysed by acetate kinase: P612_03210.

Glycolysis (Embden-Meyerhof pathway), glucose => pyruvate (module M00001, partly present)
Step 1: alpha-D-Glucose => alpha-D-Glucose 6-phosphate. Reaction R01786 or R02189 or R09085. No gene is listed for this step.
Step 2: alpha-D-Glucose 6-phosphate <=> D-Fructose 6-phosphate (R13199, EC 5.3.1.9). Catalysed by glucose-6-phosphate isomerase: pgi (P612_03765).
Step 3: D-Fructose 6-phosphate => D-Fructose 1,6-bisphosphate. ATP + D-Fructose 6-phosphate <=> ADP + D-Fructose 1,6-bisphosphate (R00756, EC 2.7.1.11). Catalysed by 6-phosphofructokinase 1: P612_03750.
Step 4: D-Fructose 1,6-bisphosphate <=> Glycerone phosphate + D-Glyceraldehyde 3-phosphate (R01068, EC 4.1.2.13). Catalysed by fructose-bisphosphate aldolase, class II: P612_02255.
Step 5: Glycerone phosphate <=> D-Glyceraldehyde 3-phosphate. Reaction R01015 (tpiA), as in step 1 of module M00002.
Step 6: D-Glyceraldehyde 3-phosphate <=> 3-Phospho-D-glyceroyl phosphate. Reaction R01061 (P612_00280), as in step 2 of module M00002.
Step 7: 3-Phospho-D-glyceroyl phosphate <=> 3-Phospho-D-glycerate. Reaction R01512 (pgk), as in step 3 of module M00002.
Step 8: 3-Phospho-D-glycerate <=> 2-Phospho-D-glycerate. Reaction R01518 (gpmA), as in step 4 of module M00002.
Step 9: 2-Phospho-D-glycerate <=> Phosphoenolpyruvate. Reaction R00658 (eno), as in step 5 of module M00002.
Step 10: Phosphoenolpyruvate => Pyruvate. Reaction R00200 (P612_01730), as in step 6 of module M00002.

Further reactions
  Acetoacetyl-CoA <=> Acetyl-CoA. 2 Acetyl-CoA <=> CoA + Acetoacetyl-CoA (R00238, EC 2.3.1.9). Catalysed by acetyl-CoA C-acetyltransferase: P612_00535.
  D-Erythrose 4-phosphate + Glycerone phosphate => Sedoheptulose 1,7-bisphosphate. Sedoheptulose 1,7-bisphosphate <=> Glycerone phosphate + D-Erythrose 4-phosphate (R01829, EC 4.1.2.13). Catalysed by fructose-bisphosphate aldolase, class II: P612_02255.
  D-Ribose 5-phosphate <=> D-Ribulose 5-phosphate (R01056, EC 5.3.1.6). Catalysed by ribose 5-phosphate isomerase A: P612_03400.
  Glycine => L-Serine. 5,10-Methylenetetrahydrofolate + Glycine + H2O <=> Tetrahydrofolate + L-Serine (R00945, EC 2.1.2.1). Catalysed by glycine hydroxymethyltransferase: glyA (P612_03075).
  10-Formyltetrahydrofolate => 5,10-Methenyltetrahydrofolate. 5,10-Methenyltetrahydrofolate + H2O <=> 10-Formyltetrahydrofolate + H+ (R01655, EC 3.5.4.9). Catalysed by methylenetetrahydrofolate dehydrogenase (NADP+) / methenyltetrahydrofolate cyclohydrolase: P612_00130.
  5,10-Methenyltetrahydrofolate => 5,10-Methylenetetrahydrofolate. 5,10-Methylenetetrahydrofolate + NADP+ <=> 5,10-Methenyltetrahydrofolate + NADPH (R01220, EC 1.5.1.5). Catalysed by methylenetetrahydrofolate dehydrogenase (NADP+) / methenyltetrahydrofolate cyclohydrolase: P612_00130.
  D-Ribose 5-phosphate <=> 5-Phospho-alpha-D-ribose 1-diphosphate. ATP + D-Ribose 5-phosphate <=> AMP + 5-Phospho-alpha-D-ribose 1-diphosphate (R01049, EC 2.7.6.1). Catalysed by ribose-phosphate pyrophosphokinase: P612_02770.
  alpha-D-Glucose 6-phosphate <=> beta-D-Fructose 6-phosphate (R02740, EC 5.3.1.9). Catalysed by glucose-6-phosphate isomerase: pgi.

Modules complete in this genome
  Glycolysis, core module involving three-carbon compounds (M00002)
  PRPP biosynthesis, ribose-5P => PRPP (M00005)
  Pentose phosphate pathway, oxidative phase, glucose-6P => ribulose-5P (M00006)
  Phosphate acetyltransferase-acetate kinase pathway, acetyl-CoA => acetate (M00579)
